One subsystem of AGORA2 Clostridium botulinum B1 str Okra, a genome-scale metabolic model of Clostridium botulinum B1 str Okra, version 2.01: 180 reactions and 174 genes (part 2 of 2).

reaction | equation | compartment | EC | gene rule | PMID
Glycyl-L-tyrosine transport via ABC system | ATP [cytosol] + Glycyl-L-tyrosine [extracellular space] + Water [cytosol] → ADP [cytosol] + Glycyl-L-tyrosine [cytosol] + proton [cytosol] + hydrogenphosphate [cytosol] | several | - | (CLD_RS07190 or CLD_RS15985) or (CLD_RS15995 or CLD_RS06380 or CLD_RS07180) or (CLD_RS07185 or CLD_RS15990) or CLD_RS04310 or (CLD_RS07170 or CLD_RS08645 or CLD_RS16635 or CLD_RS16005 or CLD_RS06390) | -
glycine transport in via proton symport | Glycine [extracellular space] + proton [extracellular space] → Glycine [cytosol] + proton [cytosol] | several | - | - | -
glycine reversible transport via sodium symport | Glycine [extracellular space] + Sodium [extracellular space] ⇌ Glycine [cytosol] + Sodium [cytosol] | several | - | CLD_RS05810 or CLD_RS06740 or CLD_RS13035 or CLD_RS13030 or CLD_RS05815 or CLD_RS14735 | -
H2O Transport via Diffusion | Water [extracellular space] ⇌ Water [cytosol] | several | - | - | -
hydrogen transport | Hydrogen [cytosol] ⇌ Hydrogen [extracellular space] | several | - | - | -
Heme transport via ABC system | ATP [cytosol] + Water [cytosol] + Protoheme [extracellular space] → ADP [cytosol] + proton [cytosol] + Protoheme [cytosol] + hydrogenphosphate [cytosol] | several | 3.6.3.41 | - | -
hexanesulfonate transport via ABC system | ATP [cytosol] + Water [cytosol] + hexanesulfonate [extracellular space] → ADP [cytosol] + proton [cytosol] + hexanesulfonate [cytosol] + hydrogenphosphate [cytosol] | several | - | CLD_RS07240 and unknown genes | -
Mercury (Hg+2) ABC transporter | ATP [cytosol] + Water [cytosol] + Hg2+ [cytosol] → ADP [cytosol] + proton [cytosol] + Hg2+ [extracellular space] + hydrogenphosphate [cytosol] | several | - | CLD_RS06785 or CLD_RS06795 | -
L-histidine reversible transport via proton symport | proton [extracellular space] + L-histidine [extracellular space] ⇌ proton [cytosol] + L-histidine [cytosol] | several | - | - | -
Hydroxymethylpyrimidine transport via ABC | 4-Amino-5-hydroxymethyl-2-methylpyrimidine [extracellular space] + ATP [cytosol] + Water [cytosol] → 4-Amino-5-hydroxymethyl-2-methylpyrimidine [cytosol] + ADP [cytosol] + proton [cytosol] + hydrogenphosphate [cytosol] | several | - | 498213.7.2038_28.peg or 498213.7.2039_29.peg or 498213.7.2040_26.peg | -
Hypoxanthine Transport | Hypoxanthine [extracellular space] ⇌ Hypoxanthine [cytosol] | several | - | CLD_RS16300 or CLD_RS14730 | -
L-isoleucine transport via ABC system | ATP [cytosol] + Water [cytosol] + L-isoleucine [extracellular space] → ADP [cytosol] + proton [cytosol] + L-isoleucine [cytosol] + hydrogenphosphate [cytosol] | several | - | 498213.7.638_22.peg or 498213.7.639_23.peg or 498213.7.640_26.peg or 498213.7.641_25.peg or 498213.7.642_24.peg | -
L-isoleucine reversible transport via proton symport | proton [extracellular space] + L-isoleucine [extracellular space] ⇌ proton [cytosol] + L-isoleucine [cytosol] | several | - | CLD_RS16780 or CLD_RS04300 or CLD_RS04305 or CLD_RS11065 or CLD_RS16735 | -
Transport of L-Isoleucine  via Sodium Symport | L-isoleucine [extracellular space] + Sodium [extracellular space] → L-isoleucine [cytosol] + Sodium [cytosol] | several | - | 498213.7.966_27.peg or 498213.7.967_27.peg | -
Indole-3-acetate transport in via proton symport reversible | proton [extracellular space] + indole-3-acetate [extracellular space] ⇌ proton [cytosol] + indole-3-acetate [cytosol] | several | - | - | -
Indole-3-pyruvate decarboxylase | proton + Indolepyruvate ⇌ Carbon dioxide + indol-3-ylacetaldehyde | cytosol | 4.1.1.43, 4.1.1.74 | CLD_RS01430 | -
isethionate transport via ABC system | ATP [cytosol] + Water [cytosol] + Isethionic acid [extracellular space] → ADP [cytosol] + proton [cytosol] + Isethionic acid [cytosol] + hydrogenphosphate [cytosol] | several | - | unknown genes and CLD_RS07240 | -
L-cysteate transport via ABC system | L-cysteate(1-) [extracellular space] + ATP [cytosol] + Water [cytosol] → L-cysteate(1-) [cytosol] + ADP [cytosol] + proton [cytosol] + hydrogenphosphate [cytosol] | several | - | CLD_RS07240 and unknown genes | -
L-leucine transport via ABC system | ATP [cytosol] + Water [cytosol] + L-leucine [extracellular space] → ADP [cytosol] + proton [cytosol] + L-leucine [cytosol] + hydrogenphosphate [cytosol] | several | - | 498213.7.638_22.peg or 498213.7.639_23.peg or 498213.7.640_26.peg or 498213.7.641_25.peg or 498213.7.642_24.peg | -
L-leucine reversible transport via proton symport | proton [extracellular space] + L-leucine [extracellular space] ⇌ proton [cytosol] + L-leucine [cytosol] | several | - | CLD_RS04300 or CLD_RS16780 or CLD_RS16735 or CLD_RS11065 or CLD_RS04305 | -
Transport of L-Leucine via Sodium Symport | L-leucine [extracellular space] + Sodium [extracellular space] → L-leucine [cytosol] + Sodium [cytosol] | several | - | 498213.7.966_27.peg or 498213.7.967_27.peg | -
L-Lactate Reversible Transport via Proton Symport | proton [extracellular space] + L-lactate [extracellular space] ⇌ proton [cytosol] + L-lactate [cytosol] | several | - | CLD_RS05295 | -
maltose transport via ABC system | ATP [cytosol] + Water [cytosol] + Maltose [extracellular space] → ADP [cytosol] + proton [cytosol] + Maltose [cytosol] + hydrogenphosphate [cytosol] | several | 3.6.3.19 | - | -
maltose transport via PEP:Pyr PTS | Maltose [extracellular space] + Phosphoenolpyruvate [cytosol] → Maltose 6-phosphate [cytosol] + Pyruvate [cytosol] | several | - | CLD_RS17575 and unknown gene and (CLD_RS01715 or CLD_RS01670 or CLD_RS08335 or CLD_RS01770) and (CLD_RS01670 or CLD_RS01715 or CLD_RS01770 or CLD_RS08335) | -
mannose transport via ABC transporter | ATP [cytosol] + Water [cytosol] + D-Mannose [extracellular space] → ADP [cytosol] + proton [cytosol] + D-Mannose [cytosol] + hydrogenphosphate [cytosol] | several | - | - | -
D-mannose transport via PEP:Pyr PTS | D-Mannose [extracellular space] + Phosphoenolpyruvate [cytosol] → D-Mannose 6-phosphate [cytosol] + Pyruvate [cytosol] | several | - | unknown genes and CLD_RS17575 and unknown genes | -
L-methionyl-L-alanine transport via ABC system | ATP [cytosol] + Water [cytosol] + L-methionyl-L-alanine [extracellular space] → ADP [cytosol] + proton [cytosol] + L-methionyl-L-alanine [cytosol] + hydrogenphosphate [cytosol] | several | - | (CLD_RS15985 or CLD_RS07190) or (CLD_RS07180 or CLD_RS15995 or CLD_RS06380) or (CLD_RS15990 or CLD_RS07185) or CLD_RS04310 or (CLD_RS08645 or CLD_RS07170 or CLD_RS06390 or CLD_RS16005 or CLD_RS16635) | -
D-methionine transport via ABC system | ATP [cytosol] + Water [cytosol] + D-Methionine [extracellular space] → ADP [cytosol] + proton [cytosol] + D-Methionine [cytosol] + hydrogenphosphate [cytosol] | several | - | (CLD_RS05735 or CLD_RS05740 or CLD_RS07815) and unknown gene and (CLD_RS05730 or CLD_RS07810) | -
L-methionine S-oxide transport via ABC system | ATP [cytosol] + Water [cytosol] + L-Methionine Sulfoxide [extracellular space] → ADP [cytosol] + proton [cytosol] + L-Methionine Sulfoxide [cytosol] + hydrogenphosphate [cytosol] | several | - | unknown gene and (CLD_RS07815 or CLD_RS05740 or CLD_RS05735) and (CLD_RS05730 or CLD_RS07810) | -
L-methionine R-oxide transport via ABC system | ATP [cytosol] + Water [cytosol] + L-methionine-R-sulfoxide [extracellular space] → ADP [cytosol] + proton [cytosol] + L-methionine-R-sulfoxide [cytosol] + hydrogenphosphate [cytosol] | several | - | (CLD_RS05730 or CLD_RS07810) and unknown gene and (CLD_RS05735 or CLD_RS07815 or CLD_RS05740) | -
L-methionine transport via ABC system | ATP [cytosol] + Water [cytosol] + L-methionine [extracellular space] → ADP [cytosol] + proton [cytosol] + L-methionine [cytosol] + hydrogenphosphate [cytosol] | several | - | 498213.7.1238_23.peg or 498213.7.1239_24.peg or 498213.7.1240_25.peg or 498213.7.1241_25.peg or 498213.7.1306_23.peg or 498213.7.1648_23.peg or 498213.7.1649_24.peg or 498213.7.836_23.peg | -
L-methionine reversible transport via proton symport | proton [extracellular space] + L-methionine [extracellular space] ⇌ proton [cytosol] + L-methionine [cytosol] | several | - | 498213.7.1641.peg or 498213.7.3517.peg | -
Menaquinone secretion (menaquinone 7) | Menaquinone 7 [extracellular space] → Menaquinone 7 [cytosol] | several | - | - | -
mannitol transport via PEP:Pyr PTS | D-Mannitol [extracellular space] + Phosphoenolpyruvate [cytosol] → D-Mannitol 1-phosphate [cytosol] + Pyruvate [cytosol] | several | - | CLD_RS17575 and unknown genes | -
manganese transport in via proton symport | proton [extracellular space] + Mn2+ [extracellular space] → proton [cytosol] + Mn2+ [cytosol] | several | - | - | -
MOPS transport via ABC system | ATP [cytosol] + Water [cytosol] + 3-(n-Morpholino)Propanesulfonic Acid [extracellular space] → ADP [cytosol] + proton [cytosol] + 3-(n-Morpholino)Propanesulfonic Acid [cytosol] + hydrogenphosphate [cytosol] | several | - | unknown gene and CLD_RS07240 and unknown gene | -
methanesulfonate transport via ABC system (periplasm) | ATP [cytosol] + Water [cytosol] + methanesulfonate [extracellular space] → ADP [cytosol] + proton [cytosol] + methanesulfonate [cytosol] + hydrogenphosphate [cytosol] | several | - | unknown gene and CLD_RS07240 and unknown gene | -
Nicotinic acid transport in via ABC transporter | ATP [cytosol] + Water [cytosol] + Nicotinate [extracellular space] → ADP [cytosol] + proton [cytosol] + Nicotinate [cytosol] + hydrogenphosphate [cytosol] | several | - | 498213.7.2713.peg | -
Sodium Proton Antiporter (H:Na Is 1:1) | proton [extracellular space] + Sodium [cytosol] ⇌ proton [cytosol] + Sodium [extracellular space] | several | - | CLD_RS02130 or CLD_RS02465 or (unknown gene and CLD_RS02465) | -
Transport of Ammonium ion | Ammonium [extracellular space] ⇌ Ammonium [cytosol] | several | 3.2.1.18 | - | -
nitrite transport in via proton symport, reversible | proton [extracellular space] + Nitrite [extracellular space] ⇌ proton [cytosol] + Nitrite [cytosol] | several | - | 498213.7.1112.peg | -
O2 transport in via diffusion | O2 [extracellular space] → O2 [cytosol] | several | - | - | -
Octadecanoate transport via proton symport | proton [extracellular space] + octadecanoate (n-C18:0) [extracellular space] → proton [cytosol] + octadecanoate (n-C18:0) [cytosol] | several | - | - | -
phenylacetate transport in via proton symporter | proton [extracellular space] + phenylacetate [extracellular space] ⇌ proton [cytosol] + phenylacetate [cytosol] | several | - | - | -
Lead (Pb+2) ABC transporter | ATP [cytosol] + Water [cytosol] + Lead [cytosol] → ADP [cytosol] + proton [cytosol] + Lead [extracellular space] + hydrogenphosphate [cytosol] | several | - | CLD_RS06795 or CLD_RS06785 | -
p-cresol transport via proton symport | proton [extracellular space] + p-Cresol [extracellular space] ⇌ proton [cytosol] + p-Cresol [cytosol] | several | - | - | -
L-phenylalanine reversible transport via proton symport | proton [extracellular space] + L-phenylalanine [extracellular space] ⇌ proton [cytosol] + L-phenylalanine [cytosol] | several | - | - | -
phosphate transport via ABC system | ATP [cytosol] + Water [cytosol] + hydrogenphosphate [extracellular space] → ADP [cytosol] + proton [cytosol] + 2 hydrogenphosphate [cytosol] | several | 3.6.3.27 | (CLD_RS12425 or CLD_RS02265) and (CLD_RS12430 or CLD_RS02260) and (CLD_RS02250 or CLD_RS12440) and (CLD_RS02255 or CLD_RS12435) | -
PIt7ir | 3 Sodium [extracellular space] + hydrogenphosphate [extracellular space] → 3 Sodium [cytosol] + hydrogenphosphate [cytosol] | several | - | CLD_RS17605 | -
Pantothenate transport via ECF transporter | ATP [cytosol] + Water [cytosol] + (R)-Pantothenate [extracellular space] → ADP [cytosol] + proton [cytosol] + hydrogenphosphate [cytosol] + (R)-Pantothenate [cytosol] | several | - | - | -
L-proline transport via ABC system | ATP [cytosol] + Water [cytosol] + L-proline [extracellular space] → ADP [cytosol] + proton [cytosol] + hydrogenphosphate [cytosol] + L-proline [cytosol] | several | - | CLD_RS08500 | -
L-Proline Reversible Transport via Proton Symport | proton [extracellular space] + L-proline [extracellular space] ⇌ proton [cytosol] + L-proline [cytosol] | several | - | - | -
Putrescine-ABC transport | ATP [cytosol] + Water [cytosol] + Putrescine [extracellular space] → ADP [cytosol] + proton [cytosol] + hydrogenphosphate [cytosol] + Putrescine [cytosol] | several | 3.6.3.31 | unknown genes and CLD_RS03155 and unknown gene and (CLD_RS05855 or CLD_RS03145) and unknown gene and CLD_RS03150 | -
Pyridoxamine transport via ECF transporter | ATP [cytosol] + Water [cytosol] + Pyridoxamine [extracellular space] → ADP [cytosol] + proton [cytosol] + hydrogenphosphate [cytosol] + Pyridoxamine [cytosol] | several | - | - | -
Pyridoxine transport via ECF transporter | ATP [cytosol] + Water [cytosol] + Pyridoxine [extracellular space] → ADP [cytosol] + proton [cytosol] + hydrogenphosphate [cytosol] + Pyridoxine [cytosol] | several | - | 498213.7.3430_18.peg | -
riboflavin transport in via proton symport | proton [extracellular space] + Riboflavin [extracellular space] → proton [cytosol] + Riboflavin [cytosol] | several | - | CLD_RS07040 or CLD_RS01085 | -
Postulated Transport Reaction | Riboflavin [extracellular space] ⇌ Riboflavin [cytosol] | several | - | 498213.7.812.peg | -
Riboflavin Transport (ATP Dependent) | ATP [cytosol] + Water [cytosol] + Riboflavin [extracellular space] → ADP [cytosol] + proton [cytosol] + hydrogenphosphate [cytosol] + Riboflavin [cytosol] | several | - | 498213.7."1494.peg or 498213.7.336".peg | -
salicin transport via PEP:Pyr PTS | Phosphoenolpyruvate [cytosol] + Salicin [extracellular space] → Pyruvate [cytosol] + Salicin 6-phosphate [cytosol] | several | - | (CLD_RS04655 or CLD_RS03610 or CLD_RS14380) and (CLD_RS14380 or CLD_RS03610 or CLD_RS04655) and unknown gene and CLD_RS17575 and (CLD_RS14380 or CLD_RS04655 or CLD_RS03610) | -
D sorbitol transport via PEPPyr PTS | Phosphoenolpyruvate [cytosol] + D-glucitol [extracellular space] → Pyruvate [cytosol] + D-Sorbitol 6-phosphate [cytosol] | several | - | CLD_RS17575 and unknown gene and CLD_RS17450 and CLD_RS17460 and CLD_RS17455 | -
L-serine reversible transport via proton symport | proton [extracellular space] + L-serine [extracellular space] ⇌ proton [cytosol] + L-serine [cytosol] | several | - | - | -
sulfate transport in via proton symport | proton [extracellular space] + sulfate [extracellular space] ⇌ proton [cytosol] + sulfate [cytosol] | several | - | CLD_RS17050 | -
spermidine transport via ABC system | ATP [cytosol] + Water [cytosol] + Spermidine [extracellular space] → ADP [cytosol] + proton [cytosol] + hydrogenphosphate [cytosol] + Spermidine [cytosol] | several | 3.6.3.31 | unknown genes and CLD_RS03155 and unknown gene and (CLD_RS03145 or CLD_RS05855) and CLD_RS03150 and unknown gene | -
Succinate transport via diffusion | Succinate [cytosol] ⇌ Succinate [extracellular space] | several | - | - | -
sucrose transport via PEP:Pyr PTS | Phosphoenolpyruvate [cytosol] + Sucrose [extracellular space] → Pyruvate [cytosol] + Sucrose 6-phosphate [cytosol] | several | 2.7.1.69 | unknown gene and CLD_RS17575 and unknown genes | -
sulfoacetate transport via ABC system | ATP [cytosol] + Water [cytosol] + sulfoacetate [extracellular space] → ADP [cytosol] + proton [cytosol] + hydrogenphosphate [cytosol] + sulfoacetate [cytosol] | several | - | unknown genes and CLD_RS07240 | -
taurine transport via ABC system | ATP [cytosol] + Water [cytosol] + Taurine [extracellular space] → ADP [cytosol] + proton [cytosol] + hydrogenphosphate [cytosol] + Taurine [cytosol] | several | 3.6.3.36 | (unknown gene and CLD_RS07240 and unknown gene) or CLD_RS07230 | -
thiamine transport via ABC system | ATP [cytosol] + Water [cytosol] + Thiamin [extracellular space] → ADP [cytosol] + proton [cytosol] + hydrogenphosphate [cytosol] + Thiamin [cytosol] | several | - | 498213.7.3293_25.peg or 498213.7.3294_24.peg | -
Thiamine Transport in via Proton Antiport | proton [cytosol] + Thiamin [extracellular space] ⇌ proton [extracellular space] + Thiamin [cytosol] | several | - | CLD_RS10260 | -
L-threonine reversible transport via proton symport | proton [extracellular space] + L-threonine [extracellular space] ⇌ proton [cytosol] + L-threonine [cytosol] | several | - | - | -
Trimethylamine transport via proton symport, reversible | proton [extracellular space] + trimethylamine [extracellular space] ⇌ proton [cytosol] + trimethylamine [cytosol] | several | - | - | -
trehalose transport via PEP:Pyr PTS | Phosphoenolpyruvate [cytosol] + Trehalose [extracellular space] → Pyruvate [cytosol] + alpha,alpha-Trehalose 6-phosphate [cytosol] | several | 2.7.1.69 | CLD_RS09885 and CLD_RS09885 and unknown gene and CLD_RS17575 | -
L-tryptophan reversible transport via proton symport | proton [extracellular space] + L-tryptophan [extracellular space] ⇌ proton [cytosol] + L-tryptophan [cytosol] | several | - | CLD_RS14815 | -
L-tyrosine reversible transport via proton symport | proton [extracellular space] + L-tyrosine [extracellular space] ⇌ proton [cytosol] + L-tyrosine [cytosol] | several | - | - | -
uracil transport in via proton symport | proton [extracellular space] + uracil [extracellular space] → proton [cytosol] + uracil [cytosol] | several | - | CLD_RS10260 or (CLD_RS07715 or WP_003402634.1) | -
Urea Transport via Facilitate Diffusion | Urea [extracellular space] ⇌ Urea [cytosol] | several | - | - | -
L-valine transport via ABC system | ATP [cytosol] + Water [cytosol] + L-valine [extracellular space] → ADP [cytosol] + proton [cytosol] + hydrogenphosphate [cytosol] + L-valine [cytosol] | several | - | 498213.7.638_22.peg or 498213.7.639_23.peg or 498213.7.640_26.peg or 498213.7.641_25.peg or 498213.7.642_24.peg | -
L-valine reversible transport via proton symport | proton [extracellular space] + L-valine [extracellular space] ⇌ proton [cytosol] + L-valine [cytosol] | several | - | CLD_RS11065 or CLD_RS04305 or CLD_RS16735 or CLD_RS16780 or CLD_RS04300 | -
L-Valine Transport in via Sodium Symport | Sodium [extracellular space] + L-valine [extracellular space] → Sodium [cytosol] + L-valine [cytosol] | several | - | 498213.7.966_27.peg or 498213.7.967_27.peg | -
xanthine transport in via proton symport | proton [extracellular space] + Xanthine [extracellular space] → proton [cytosol] + Xanthine [cytosol] | several | - | 498213.7.3004.peg | -
D-Xylose Reversible Transport | aldehydo-D-xylose [extracellular space] ⇌ aldehydo-D-xylose [cytosol] | several | - | CLD_RS06255 | -
Major Facilitator (Mfs) Tcdb:2.A.18.6.3 | L-glutamate [extracellular space] + Sodium [extracellular space] → L-glutamate [cytosol] + Sodium [cytosol] | several | - | CLD_RS01395 or (CLD_RS09760 or CLD_RS03165) | -
Major Facilitator(MFS) TCDB:2.A.1.14.6 | Chloride [extracellular space] ⇌ Chloride [cytosol] | several | - | - | -
7-Aminoclonazepam transport, reversible, hypothetical reaction | 7-Aminoclonazepam [extracellular space] ⇌ 7-Aminoclonazepam [cytosol] | several | - | - | -
7-Amino Nitrozepam transport, reversible, hypothetical reaction | 7-Amino Nitrozepam [extracellular space] ⇌ 7-Amino Nitrozepam [cytosol] | several | - | - | -
Chloramphenicol transport, reversible, hypothetical reaction | Chloramphenicol [extracellular space] ⇌ Chloramphenicol [cytosol] | several | - | - | -
Clonazepam transport, reversible, hypothetical reaction | Clonazepam [extracellular space] ⇌ Clonazepam [cytosol] | several | - | - | -
Nitrosochloramphenicol transport, reversible, hypothetical reaction | Nitrosochloramphenicol [extracellular space] ⇌ Nitrosochloramphenicol [cytosol] | several | - | - | -
Nitrazepam transport, reversible, hypothetical reaction | Nitrazepam, Benzalin, Neozepam [extracellular space] ⇌ Nitrazepam, Benzalin, Neozepam [cytosol] | several | - | - | -
Copper transport via ABC system | ATP [cytosol] + Cu2+ [extracellular space] + Water [cytosol] → ADP [cytosol] + Cu2+ [cytosol] + proton [cytosol] + hydrogenphosphate [cytosol] | several | 3.6.3.4 | CLD_RS06795 or CLD_RS06785 or WP_015958174.1 | -
Copper export via ATPase | ATP [cytosol] + Cu2+ [cytosol] + Water [cytosol] → ADP [cytosol] + Cu2+ [extracellular space] + proton [cytosol] + hydrogenphosphate [cytosol] | several | 3.6.3, 3.6.3.4 | WP_015958174.1 or CLD_RS06785 or CLD_RS06795 | -
Folate Transport by ABCa11 | ATP [cytosol] + Folate [cytosol] + Water [cytosol] → ADP [cytosol] + Folate [extracellular space] + proton [cytosol] + hydrogenphosphate [cytosol] | several | - | 498213.7.3565_26.peg or 498213.7.3566_27.peg or 498213.7.3567_27.peg or 498213.7.952_25.peg | -
Folate Transport via Proton Symport | Folate [extracellular space] + proton [extracellular space] ⇌ Folate [cytosol] + proton [cytosol] | several | - | - | -
magnesium transport via ABC system | ATP [cytosol] + Water [cytosol] + magnesium [extracellular space] → ADP [cytosol] + proton [cytosol] + magnesium [cytosol] + hydrogenphosphate [cytosol] | several | 3.6.3.2 | - | -
magnesium transport in/out via permease (no H+) | magnesium [cytosol] ⇌ magnesium [extracellular space] | several | - | (WP_003401570.1 or WP_003384427.1) or (CLD_RS13180 or CLD_RS00415) | -

Subsystem: Transport, extracellular